Exchange/demand reaction in an organism or community that the file does not name
Subsystem of Leaf61 (apachecolab/GEM-Generation-Pipeline), a genome-scale metabolic model of an organism or community that the file does not name. It holds 325 reactions.

Boundary reactions, extracellular space, both ways: 1,4-alpha-D-glucan; 2',3'-Cyclic AMP; 2',3'-Cyclic CMP; 2',3'-Cyclic GMP; 2',3'-Cyclic UMP; 2-Dehydro-3-deoxy-D-gluconate; N 2 methyl 3 5 dinitrophenyl 4 methyl 3 5 dinitroaniline; 2-Phosphoglycolate; 3,4-Dihydroxy-trans-cinnamate; N N bis 3 5 dinitrotolyl amine; 3 AMP; 3 CMP; 3 Hydroxy 4 acetylthiobutanoic acid; 3-Methylbutanoic acid; 3-Oxoadipate; 3 UMP; 4-Aminobutanoate; 4-Hydroxybenzaldehyde; 4-Hydroxybenzoate; 4-Hydroxyphenylacetate; 4 Oxopentanoate; 5'-deoxyribose; 5-Methylthio-5-deoxy-D-ribulose 1-phosphate; 5-Oxoproline; 6 acetylthiohexanoic acid; 6-Hydroxynicotinate; L-alanine-L-glutamate; Alpha L Arabinan; L-Cysteate; N-Carbamoylputrescine; Trans 4 Hydroxycinnamate; 4-aminobenzoate-glutamate; L Arabinitol; Acetate; Acetaldehyde; N-Acetyl-D-glucosamine; N-Acetyl-D-mannosamine; Cis-Aconitate; R Acetoin; Acetamide; Adenine; Adenosine; Ala L asp L; Ala L glu L; Ala-L-Thr-L; L-Alanine; Ala-Gln; Ala-His; Ala-Leu; D-Alanyl-D-alanine; L-alanylglycine; L alaninylhistidine; L alaninylleucine; L alaninylthreonine; L alaninyltryptophan; Allantoin; AMP; N-Acetyl-D-glucosamine(anhydrous)N-Acetylmuramic acid; Ampicillin; L-Arabinose; Arbutin 6-phosphate; Arbutin; L-Arginine; L-Ascorbate; L-Asparagine; Arsenite; Arsenate; L-Aspartate; (R)-3-Hydroxybutanoate; Biotin; Butyrate (n-C4:0); Butanesulfonate; Butanesulfonate; Benzoate; Calcium; Cadmium; Cellobiose; Cys Gly; Choline; Chorismate; Chsterol c; N,N'-diacetylchitobiose; Trans-Cinnamate; Citrate; Chloride; Chloramphenicol; Carboxymycobactin T (R=8 carbon, final carbon is carboxyl group); CMP; CO_2; Cobalt; L-Carnitine; Copper; Hydrogen cyanide; L-Cysteine; Deoxyadenosine; DAMP; Decanoate (n-C10:0); DCMP; Dodecanoate (n-C12:0); Dextrin; DGMP; Deoxyguanosine; DIMP C10H12N4O7P; Deoxyinosine; Dimethyl sulfone; Doxorubicin; Deoxyribose; DTMP; DUMP; Enterochelin; Ethanesulfonate; Ethanesulfonate; Ethanol; Formaldehyde; Iron(III) chelated carboxymycobactin T (R=8 carbon, final carbon is carboxyl group); Iron (II); Iron (III); Fe(III)dicitrate; 2-3-dihydroxybenzoylserine trimer-Fe-III; Ferrypyoverdine P putida KT2440 specific; Fe-enterobactin; Ferulate; Folate; Formate; D-Fructose; L-fuculose; Fumarate; Fusidic acid; Sn-Glycero-3-phosphocholine; Glycerophosphoglycerol; Sn-Glycero-3-phospho-1-inositol; Glycerophosphoserine; Beta D-Galactose; D-Galactose; D-Galactarate; D-Galactonate; D Galactarate; Galactitol; D-Galacturonate; D-Glucosamine; D-Glucose; D-Glucarate; D-Glucuronate; L-Glutamine; L-Glutamate; Beta-1,3/1,4-glucan (Barley, n=4, Glc beta1->3,4 Glc); Beta-1,3/1,4-glucan (Barley, n=6, Glc beta1->3,4 Glc); Gly asn L; Gly asp L; Gly-Cys.
Boundary reactions, extracellular space, both ways: Glycine; Gly-Gln; Gly glu L; Gly-Leu; Gly-Met; Gly-Phe; Gly pro L C7H12N2O3; Gly-Tyr; Glycine betaine; Glycerol 2-phosphate; Glycerol 3-phosphate; (R)-Glycerate; Glycerol; Glycolate; L glycinylglutamine; L glycinylglutamate; Glycylglycine; Glycine-glycine-glutamine tripeptide; L Glycinylmethionine; Glycylphenylalanine; L glycinylserine; GMP; Guanosine; Reduced glutathione; Guanine; Hydrogen; Hydrogen peroxide; H_2O; Hydrogen sulfide; H+; Bicarbonate; Hexadecanoate (n-C16:0); Hexadecenoate (n-C16:1); Hexanesulfonate; 3-[(3aS,4S,5R,7aS)-5-hydroxy-7a-methyl-1-oxo-octahydro-1H-indene-4-carboxylate; L-Histidine; L histidinylglycine; L histidinylhistidine; Hexanoate (n-C6:0); Hypoxanthine; Isobutyrate; Isocitrate; Indole 3 acetaldehyde; L-Isoleucine; IMP; Indole 3 acetate; Indole; Myo-Inositol; Inosine; Isethionic acid; Isethionate; Potassium; L-Lactate; Lactose; D Leucine; L-Leucine; Leucylleucine; Laminaribiose; Linoleic acid (all cis C18:2) n-6; L-Lysine; Lysine-glutamine-glycine tripeptide; M-Xylene; D-Malate; L-Malate; Maltose; Maltoheptaose; D-Mannose; Methanol; Met L ala L C8H16N2O3S; D-Methionine; L-Methionine; L methionine R oxide; L Methionine S oxide; Magnesium; Manganese; D-Mannitol; Molybdate; Methanesulfonate; Sodium; Nicotinate; Ammonium; Nickel; NMN; Nitrite; Nitrate; Nonanoate; Novobiocin; O_2; Oxaloacetate; Octadecanoate (n-C18:0); Octadecenoate (n-C18:1); Octanoate (n-C8:0); Ornithine; Orotate; Oxalate; P-methyltoluene; Phenylacetaldehyde; Phenethylamine; Pentanesulfonate; L-Phenylalanine; 10 Phenyldecanoic acid; Protoheme; 9 Phenylnonanoic acid; Phosphate; Pimelate; Propionate (n-C3:0); L-Proline; L-Prolinylglycine; Pentanoate; Putrescine; Petroselaidic acid; Pyoverdine P putida specific; Pyruvate; Raffinose; D-Ribose; N Ribosylnicotinamide; Salicylate; Salmochelin-S2-Fe-III; Salmochelin-S4; Salmochelin-S4-Fe-III; Salmochelin-SX; D-Sorbitol; Selenate; L-Serine; Serine-glutamine-glycine tripeptide; Siroheme; Shikimate; Selenite; Sulfite; Sulfate; Spermidine; Sucrose; Sulfoacetate; Sulfoacetate; D-tartrate; L-tartrate; Taurine; Tricarballylate; Thiocyanate; Tagatose; L-Threonine; Thymine; 2 4 6 Trinitrotoluene; Toluene; Trehalose; L-Tryptophan; Thiosulfate; Tetradecanoate (n-C14:0); Tetradecenoate (n-C14:1); Tetracycline.
Boundary reactions, extracellular space, both ways: D Tyrosine; L-Tyrosine; UMP; Uracil; Urea; Uridine; Vaccenic acid; D Valine; L-Valine; Xanthosine 5'-phosphate; Xanthosine; Xylotriose; D-Xylose; Xylan; Xylan 8; Xylobiose; Zinc; D-Gluconate; Succinate; Coniferol.
Boundary reactions, cytosol, leaves the system: 2-Octaprenyl-6-hydroxyphenol; Aminoacetaldehyde; S-Adenosyl-4-methylthio-2-oxobutanoate; Heme O C49H56FeN4O5; Siroheme.